Transport [erm, vm] in an organism or community that the file does not name
Subsystem of tarmodel2 (hongzhonglu/AlphaGEM), a genome-scale metabolic model of an organism or community that the file does not name. It holds 40 reactions.

reaction | equation | compartment | EC | gene rule | PMID
phosphatidate (1-16:0, 2-16:1) transport, ER membrane-vacuolar membrane | phosphatidate (1-16:0, 2-16:1) [erm] <-> phosphatidate (1-16:0, 2-16:1) [vm] | several | - | - | -
phosphatidate (1-16:1, 2-16:1) transport, ER membrane-vacuolar membrane | phosphatidate (1-16:1, 2-16:1) [erm] <-> phosphatidate (1-16:1, 2-16:1) [vm] | several | - | - | -
phosphatidate (1-18:0, 2-16:1) transport, ER membrane-vacuolar membrane | phosphatidate (1-18:0, 2-16:1) [erm] <-> phosphatidate (1-18:0, 2-16:1) [vm] | several | - | - | -
phosphatidate (1-18:1, 2-16:1) transport, ER membrane-vacuolar membrane | phosphatidate (1-18:1, 2-16:1) [erm] <-> phosphatidate (1-18:1, 2-16:1) [vm] | several | - | - | -
phosphatidate (1-16:0, 2-18:1) transport, ER membrane-vacuolar membrane | phosphatidate (1-16:0, 2-18:1) [erm] <-> phosphatidate (1-16:0, 2-18:1) [vm] | several | - | - | -
phosphatidate (1-16:1, 2-18:1) transport, ER membrane-vacuolar membrane | phosphatidate (1-16:1, 2-18:1) [erm] <-> phosphatidate (1-16:1, 2-18:1) [vm] | several | - | - | -
phosphatidate (1-18:0, 2-18:1) transport, ER membrane-vacuolar membrane | phosphatidate (1-18:0, 2-18:1) [erm] <-> phosphatidate (1-18:0, 2-18:1) [vm] | several | - | - | -
phosphatidate (1-18:1, 2-18:1) transport, ER membrane-vacuolar membrane | phosphatidate (1-18:1, 2-18:1) [erm] <-> phosphatidate (1-18:1, 2-18:1) [vm] | several | - | - | -
1-phosphatidyl-1D-myo-inositol (1-16:0, 2-16:1) transport, ER membrane-vacuolar membrane | 1-phosphatidyl-1D-myo-inositol (1-16:0, 2-16:1) [erm] <-> 1-phosphatidyl-1D-myo-inositol (1-16:0, 2-16:1) [vm] | several | - | - | -
1-phosphatidyl-1D-myo-inositol (1-16:1, 2-16:1) transport, ER membrane-vacuolar membrane | 1-phosphatidyl-1D-myo-inositol (1-16:1, 2-16:1) [erm] <-> 1-phosphatidyl-1D-myo-inositol (1-16:1, 2-16:1) [vm] | several | - | - | -
1-phosphatidyl-1D-myo-inositol (1-18:0, 2-16:1) transport, ER membrane-vacuolar membrane | 1-phosphatidyl-1D-myo-inositol (1-18:0, 2-16:1) [erm] <-> 1-phosphatidyl-1D-myo-inositol (1-18:0, 2-16:1) [vm] | several | - | - | -
1-phosphatidyl-1D-myo-inositol (1-18:1, 2-16:1) transport, ER membrane-vacuolar membrane | 1-phosphatidyl-1D-myo-inositol (1-18:1, 2-16:1) [erm] <-> 1-phosphatidyl-1D-myo-inositol (1-18:1, 2-16:1) [vm] | several | - | - | -
1-phosphatidyl-1D-myo-inositol (1-16:0, 2-18:1) transport, ER membrane-vacuolar membrane | 1-phosphatidyl-1D-myo-inositol (1-16:0, 2-18:1) [erm] <-> 1-phosphatidyl-1D-myo-inositol (1-16:0, 2-18:1) [vm] | several | - | - | -
1-phosphatidyl-1D-myo-inositol (1-16:1, 2-18:1) transport, ER membrane-vacuolar membrane | 1-phosphatidyl-1D-myo-inositol (1-16:1, 2-18:1) [erm] <-> 1-phosphatidyl-1D-myo-inositol (1-16:1, 2-18:1) [vm] | several | - | - | -
1-phosphatidyl-1D-myo-inositol (1-18:0, 2-18:1) transport, ER membrane-vacuolar membrane | 1-phosphatidyl-1D-myo-inositol (1-18:0, 2-18:1) [erm] <-> 1-phosphatidyl-1D-myo-inositol (1-18:0, 2-18:1) [vm] | several | - | - | -
1-phosphatidyl-1D-myo-inositol (1-18:1, 2-18:1) transport, ER membrane-vacuolar membrane | 1-phosphatidyl-1D-myo-inositol (1-18:1, 2-18:1) [erm] <-> 1-phosphatidyl-1D-myo-inositol (1-18:1, 2-18:1) [vm] | several | - | - | -
phosphatidyl-L-serine (1-16:0, 2-16:1) transport, ER membrane-vacuolar membrane | phosphatidyl-L-serine (1-16:0, 2-16:1) [erm] <-> phosphatidyl-L-serine (1-16:0, 2-16:1) [vm] | several | - | - | -
phosphatidyl-L-serine (1-16:1, 2-16:1) transport, ER membrane-vacuolar membrane | phosphatidyl-L-serine (1-16:1, 2-16:1) [erm] <-> phosphatidyl-L-serine (1-16:1, 2-16:1) [vm] | several | - | - | -
phosphatidyl-L-serine (1-18:0, 2-16:1) transport, ER membrane-vacuolar membrane | phosphatidyl-L-serine (1-18:0, 2-16:1) [erm] <-> phosphatidyl-L-serine (1-18:0, 2-16:1) [vm] | several | - | - | -
phosphatidyl-L-serine (1-18:1, 2-16:1) transport, ER membrane-vacuolar membrane | phosphatidyl-L-serine (1-18:1, 2-16:1) [erm] <-> phosphatidyl-L-serine (1-18:1, 2-16:1) [vm] | several | - | - | -
phosphatidyl-L-serine (1-16:0, 2-18:1) transport, ER membrane-vacuolar membrane | phosphatidyl-L-serine (1-16:0, 2-18:1) [erm] <-> phosphatidyl-L-serine (1-16:0, 2-18:1) [vm] | several | - | - | -
phosphatidyl-L-serine (1-16:1, 2-18:1) transport, ER membrane-vacuolar membrane | phosphatidyl-L-serine (1-16:1, 2-18:1) [erm] <-> phosphatidyl-L-serine (1-16:1, 2-18:1) [vm] | several | - | - | -
phosphatidyl-L-serine (1-18:0, 2-18:1) transport, ER membrane-vacuolar membrane | phosphatidyl-L-serine (1-18:0, 2-18:1) [erm] <-> phosphatidyl-L-serine (1-18:0, 2-18:1) [vm] | several | - | - | -
phosphatidyl-L-serine (1-18:1, 2-18:1) transport, ER membrane-vacuolar membrane | phosphatidyl-L-serine (1-18:1, 2-18:1) [erm] <-> phosphatidyl-L-serine (1-18:1, 2-18:1) [vm] | several | - | - | -
phosphatidylethanolamine (1-16:0, 2-16:1) transport, vacuolar membrane-ER membrane | phosphatidylethanolamine (1-16:0, 2-16:1) [vm] <-> phosphatidylethanolamine (1-16:0, 2-16:1) [erm] | several | - | - | -
phosphatidylethanolamine (1-16:1, 2-16:1) transport, vacuolar membrane-ER membrane | phosphatidylethanolamine (1-16:1, 2-16:1) [vm] <-> phosphatidylethanolamine (1-16:1, 2-16:1) [erm] | several | - | - | -
phosphatidylethanolamine (1-18:0, 2-16:1) transport, vacuolar membrane-ER membrane | phosphatidylethanolamine (1-18:0, 2-16:1) [vm] <-> phosphatidylethanolamine (1-18:0, 2-16:1) [erm] | several | - | - | -
phosphatidylethanolamine (1-18:1, 2-16:1) transport, vacuolar membrane-ER membrane | phosphatidylethanolamine (1-18:1, 2-16:1) [vm] <-> phosphatidylethanolamine (1-18:1, 2-16:1) [erm] | several | - | - | -
phosphatidylethanolamine (1-16:0, 2-18:1) transport, vacuolar membrane-ER membrane | phosphatidylethanolamine (1-16:0, 2-18:1) [vm] <-> phosphatidylethanolamine (1-16:0, 2-18:1) [erm] | several | - | - | -
phosphatidylethanolamine (1-16:1, 2-18:1) transport, vacuolar membrane-ER membrane | phosphatidylethanolamine (1-16:1, 2-18:1) [vm] <-> phosphatidylethanolamine (1-16:1, 2-18:1) [erm] | several | - | - | -
phosphatidylethanolamine (1-18:0, 2-18:1) transport, vacuolar membrane-ER membrane | phosphatidylethanolamine (1-18:0, 2-18:1) [vm] <-> phosphatidylethanolamine (1-18:0, 2-18:1) [erm] | several | - | - | -
phosphatidylethanolamine (1-18:1, 2-18:1) transport, vacuolar membrane-ER membrane | phosphatidylethanolamine (1-18:1, 2-18:1) [vm] <-> phosphatidylethanolamine (1-18:1, 2-18:1) [erm] | several | - | - | -
1-phosphatidyl-1D-myo-inositol 3-phosphate (1-16:0, 2-16:1) transport, vacuolar membrane-ER membrane | 1-phosphatidyl-1D-myo-inositol 3-phosphate (1-16:0, 2-16:1) [vm] <-> 1-phosphatidyl-1D-myo-inositol 3-phosphate (1-16:0, 2-16:1) [erm] | several | - | - | -
1-phosphatidyl-1D-myo-inositol 3-phosphate (1-16:1, 2-16:1) transport, vacuolar membrane-ER membrane | 1-phosphatidyl-1D-myo-inositol 3-phosphate (1-16:1, 2-16:1) [vm] <-> 1-phosphatidyl-1D-myo-inositol 3-phosphate (1-16:1, 2-16:1) [erm] | several | - | - | -
1-phosphatidyl-1D-myo-inositol 3-phosphate (1-18:0, 2-16:1) transport, vacuolar membrane-ER membrane | 1-phosphatidyl-1D-myo-inositol 3-phosphate (1-18:0, 2-16:1) [vm] <-> 1-phosphatidyl-1D-myo-inositol 3-phosphate (1-18:0, 2-16:1) [erm] | several | - | - | -
1-phosphatidyl-1D-myo-inositol 3-phosphate (1-18:1, 2-16:1) transport, vacuolar membrane-ER membrane | 1-phosphatidyl-1D-myo-inositol 3-phosphate (1-18:1, 2-16:1) [vm] <-> 1-phosphatidyl-1D-myo-inositol 3-phosphate (1-18:1, 2-16:1) [erm] | several | - | - | -
1-phosphatidyl-1D-myo-inositol 3-phosphate (1-16:0, 2-18:1) transport, vacuolar membrane-ER membrane | 1-phosphatidyl-1D-myo-inositol 3-phosphate (1-16:0, 2-18:1) [vm] <-> 1-phosphatidyl-1D-myo-inositol 3-phosphate (1-16:0, 2-18:1) [erm] | several | - | - | -
1-phosphatidyl-1D-myo-inositol 3-phosphate (1-16:1, 2-18:1) transport, vacuolar membrane-ER membrane | 1-phosphatidyl-1D-myo-inositol 3-phosphate (1-16:1, 2-18:1) [vm] <-> 1-phosphatidyl-1D-myo-inositol 3-phosphate (1-16:1, 2-18:1) [erm] | several | - | - | -
1-phosphatidyl-1D-myo-inositol 3-phosphate (1-18:0, 2-18:1) transport, vacuolar membrane-ER membrane | 1-phosphatidyl-1D-myo-inositol 3-phosphate (1-18:0, 2-18:1) [vm] <-> 1-phosphatidyl-1D-myo-inositol 3-phosphate (1-18:0, 2-18:1) [erm] | several | - | - | -
1-phosphatidyl-1D-myo-inositol 3-phosphate (1-18:1, 2-18:1) transport, vacuolar membrane-ER membrane | 1-phosphatidyl-1D-myo-inositol 3-phosphate (1-18:1, 2-18:1) [vm] <-> 1-phosphatidyl-1D-myo-inositol 3-phosphate (1-18:1, 2-18:1) [erm] | several | - | - | -